1323.0 (lanl/friendlyNets): Pantothenate and CoA biosynthesis
Organism: Faecalicoccus pleomorphus
11 reactions and 8 genes.
The model file names no subsystems; reactions are grouped by the subsystem or pathway that their identifiers have in BiGG, VMH, KEGG or MetaCyc, so a group may be only a fragment of its pathway.

1. CoA:apo-[acyl-carrier-protein] pantetheinephosphotransferase, EC 2.7.8.-, 2.7.8.7
   apo-ACP + CoA <=> Adenosine 3-5-bisphosphate + ACP  (cytosol)
   Genes: WP_117447108.1 or WP_181965581.1

2. ATP:pantothenate 4'-phosphotransferase, EC 2.7.1.33
   PAN + ATP => ADP + H+ + 4-phosphopantothenate  (cytosol)
   Genes: WP_117446018.1

3. (R)-4'-Phosphopantothenate:L-cysteine ligase, EC 6.3.2.5
   CTP + L-Cysteine + 4-phosphopantothenate => (R)-4'-Phosphopantothenoyl-L-cysteine + PPi + CMP + 2 H+  (cytosol)
   Genes: WP_117446017.1

4. N-[(R)-4'-Phosphopantothenoyl]-L-cysteine carboxy-lyase, EC 4.1.1.36
   H+ + (R)-4'-Phosphopantothenoyl-L-cysteine => CO2 + Phosphopantetheine  (cytosol)
   Genes: WP_117446017.1

5. ATP:pantetheine-4'-phosphate adenylyltransferase, EC 2.7.7.3
   Phosphopantetheine + ATP => PPi + Dephospho-CoA  (cytosol)
   Genes: WP_117445705.1

6. ATP:dephospho-CoA 3'-phosphotransferase, EC 2.7.1.24
   Dephospho-CoA + ATP => ADP + CoA + H+  (cytosol)
   Genes: WP_117445292.1

7. (R)-4'-Phosphopantothenate:L-cysteine ligase, EC 6.3.2.5, 6.3.2.51
   ATP + L-Cysteine + 4-phosphopantothenate => PPi + AMP + 2 H+ + (R)-4'-Phosphopantothenoyl-L-cysteine  (cytosol)
   Genes: WP_117446017.1

8. ATP:pantothenate 4'-phosphotransferase, EC 2.7.1.33
   N-Pantothenoylcysteine + ATP => ADP + H+ + (R)-4'-Phosphopantothenoyl-L-cysteine  (cytosol)
   Genes: WP_117446018.1

9. ATP:pantothenate 4'-phosphotransferase, EC 2.7.1.33, 2.7.1.34
   Pantetheine + ATP => ADP + H+ + Phosphopantetheine  (cytosol)
   Genes: WP_117446018.1

10. 2,3-Dihydroxy-3-methylbutanoate:NADP+ oxidoreductase (isomerizing), EC 1.1.1.86
   ALCTT + NADPH + H+ <=> NADP + 2,3-Dihydroxy-isovalerate  (cytosol)
   Genes: WP_117445816.1

11. 2,3-Dihydroxy-3-methylbutanoate hydro-lyase, EC 4.2.1.9
   2,3-Dihydroxy-isovalerate => 3-Methyl-2-oxobutanoate + H2O  (cytosol)
   Genes: WP_117445815.1

Genes: WP_117446017.1, WP_117445815.1, WP_117445292.1, WP_117445705.1, WP_117447108.1, WP_181965581.1, WP_117446018.1, WP_117445816.1